One subsystem of SRR9220197.asm1 (Gibbons-Lab/2021_microbiome_course_data), a genome-scale metabolic model of an organism or community that the file does not name: 7 reactions and 6 genes.
The model file names no subsystems; reactions are grouped by the subsystem or pathway that their identifiers have in BiGG, VMH, KEGG or MetaCyc, so a group may be only a fragment of its pathway.

reaction | equation | compartment | EC | gene rule | PMID
ALAS | Glycine + H+ + Succinyl-CoA <=> 5-Amino-4-oxopentanoate + CO2 + CoA | cytosol | - | - | -
CHOLD3 | Choline + NADP+ => Betaine aldehyde + H+ + NADPH | cytosol | - | k141_62_120 or k141_62_33 | -
Glycine-cleavage complex | Glycine + H+ + Lipoylprotein S2X => S Aminomethyldihydrolipoylprotein CH6NS2X + CO2 | cytosol | 1.4.4.2 | k141_60_94 | -
2-Oxobutanoate dehydrogenase, cytosolic | 2-Oxobutanoate + CoA + NAD+ => CO2 + NADH + Propanoyl-CoA | cytosol | - | k141_21_37 | -
SERDA | L-Serine => 2-aminoprop-2-enoate + H2O + H+ | cytosol | - | k141_21_360 | -
APDH | 2-aminoprop-2-enoate + H2O + H+ => Ammonium + Pyruvate | cytosol | - | - | -
L-serine ammonia-lyase | L-Serine => H+ + Ammonia + Pyruvate | cytosol | 4.3.1.15, 4.3.1.17, 4.3.1.19 | k141_34_4 | -

Subsystem: Glycine, serine and threonine metabolism